Glyoxylate and dicarboxylate metabolism in Staphylococcus aureus M1405
Subsystem of AGORA2 Staphylococcus aureus M1405, a genome-scale metabolic model of Staphylococcus aureus M1405, version 2.01. It holds 7 reactions and 9 genes.

reaction | equation | compartment | EC | gene rule | PMID
FDH: Formate Dehydrogenase | Formate + NAD+ → CO2 + NADH | cytosol | 1.2.1.2 | WWQ_RS15305 or WWQ_RS04690 or WWQ_RS15165 | -
GCALDL: Glycoaldehyde:CO2 ligase | CO2 + glycolaldehyde → H+ + 3-hydroxypyruvate | cytosol | 4.1.1.40 | - | -
GLFRDO: glu-L[c]:ferredoxin oxidoreductase (transaminating) | Oxidized ferredoxin + 2 L-glutamate ⇌ 2-Oxoglutarate + Reduced ferredoxin + L-glutamine | cytosol | 1.4.7.1 | WWQ_RS16045 | -
GLXO1: Glyoxylate Oxidase | glyoxylate + H2O + NAD+ → 2 H+ + NADH + oxalate(2-) | cytosol | - | WWQ_RS13475 or WWQ_RS14400 | -
GLYCLTDx: Glycolate dehydrogenase (NAD) | glyoxylate + H+ + NADH → glycolate + NAD+ | cytosol | 1.1.1.26 | (WWQ_RS08210 or WWQ_RS15280) and (WWQ_RS08210 or WWQ_RS15280) | -
GLYCLTDy: Glycolate Dehydrogenase (NADP) | glyoxylate + H+ + NADPH → glycolate + NADP+ | cytosol | 1.1.1.79 | (WWQ_RS15280 or WWQ_RS08210) and (WWQ_RS08210 or WWQ_RS15280) | -
PGLYCP: Phosphoglycolate Phosphatase | 2-phosphonatoglycolate(3-) + H2O → glycolate + phosphate | cytosol | 3.1.3.18 | WWQ_RS15360 | -